One subsystem of EMBL GEMs Clostridium innocuum 2959, a genome-scale metabolic model of Clostridium innocuum 2959: 19 reactions and 9 genes.
The model file names no subsystems; reactions are grouped by the subsystem or pathway that their identifiers have in BiGG, VMH, KEGG or MetaCyc, so a group may be only a fragment of its pathway.

reaction | equation | compartment | EC | gene rule | PMID
Calcium / sodium antiporter (1:1) | Calcium [cytosol] + Sodium [periplasm] ⇌ Sodium [cytosol] + Calcium [periplasm] | several | - | WP_002609988.1 | -
Chloride transport out via proton antiport (2:1) (periplasm) | H+ [cytosol] + 2 Chloride [periplasm] → 2 Chloride [cytosol] + H+ [periplasm] | several | - | WP_002610001.1 | -
Copper transport in via permease (no H+) | Cu2+ [periplasm] → Cu2+ [cytosol] | several | - | WP_002608328.1 | -
Magnesium (Mg+2) ABC transporter (ubtake, periplasm) | ATP [cytosol] + H2O [cytosol] + Magnesium [periplasm] → ADP [cytosol] + H+ [cytosol] + Magnesium [cytosol] + Phosphate [cytosol] | several | 3.6.3.2 | WP_002608462.1 or WP_002608725.1 | -
Ammonia reversible transport (periplasm) | Ammonium [periplasm] ⇌ Ammonium [cytosol] | several | - | none (spontaneous) | -
Cadmium (Cd+2) transport out via proton antiport (periplasm) | Cadmium [cytosol] + H+ [periplasm] → H+ [cytosol] + Cadmium [periplasm] | several | - | WP_002610192.1 | -
Cadmium (+2) transport in via permease (no H+) | Cadmium [periplasm] → Cadmium [cytosol] | several | - | WP_002608328.1 | -
Cobalt (Co+2) transport out via proton antiport (periplasm) | Co2+ [cytosol] + H+ [periplasm] → H+ [cytosol] + Co2+ [periplasm] | several | - | WP_002610192.1 | -
Cobalt transport in via permease (no H+) | Co2+ [periplasm] → Co2+ [cytosol] | several | - | WP_002608328.1 | -
Iron (II) transport via ABC system (periplasm) | ATP [cytosol] + H2O [cytosol] + Fe2+ [periplasm] → ADP [cytosol] + Fe2+ [cytosol] + H+ [cytosol] + Phosphate [cytosol] | several | - | WP_002608612.1 or WP_002608716.1 | -
Iron (Fe+2) transport out via proton antiport (periplasm) | Fe2+ [cytosol] + H+ [periplasm] → H+ [cytosol] + Fe2+ [periplasm] | several | - | WP_002610192.1 | -
Iron (+2) transport in via permease (no H+) | Fe2+ [periplasm] → Fe2+ [cytosol] | several | - | WP_002608328.1 | -
Manganese (Mn+2) transport out via proton antiport (periplasm) | Mn2+ [cytosol] + H+ [periplasm] → H+ [cytosol] + Mn2+ [periplasm] | several | - | WP_002610192.1 | -
Manganese transport in via permease (no H+) | Mn2+ [periplasm] → Mn2+ [cytosol] | several | - | WP_002608328.1 | -
Nickle (Ni+2) transport out via proton antiport (periplasm) | Nickel [cytosol] + H+ [periplasm] → H+ [cytosol] + Nickel [periplasm] | several | - | WP_002610192.1 | -
Nickel (+2) transport in via permease (no H+) | Nickel [periplasm] → Nickel [cytosol] | several | - | - | -
Zinc (Zn+2) ABC transporter, efflux (periplasm) | ATP [cytosol] + H2O [cytosol] + Zinc [cytosol] → ADP [cytosol] + H+ [cytosol] + Phosphate [cytosol] + Zinc [periplasm] | several | 3.6.3.5 | WP_002608170.1 | -
Zinc transport in via permease (no H+) | Zinc [periplasm] → Zinc [cytosol] | several | - | WP_002608328.1 | -
Zinc (Zn+2) transport out via proton antiport (periplasm) | Zinc [cytosol] + H+ [periplasm] → H+ [cytosol] + Zinc [periplasm] | several | - | WP_002610192.1 | -

Genes: WP_002609988.1, WP_002610192.1, WP_002608328.1, WP_002610001.1, WP_002608612.1, WP_002608716.1, WP_002608462.1, WP_002608725.1, WP_002608170.1

Subsystem: Inorganic Ion Transport and Metabolism